One subsystem of Path2Models BMID000000142173, a genome-scale metabolic model of Riemerella anatipestifer RA-CH-2: 2 reactions and 4 genes.
The model assigns no subsystems; reactions are grouped by the KEGG pathway of their KEGG reaction, so a group may be only a fragment of its pathway. Arrows are two-way because the pipeline did not curate directions.

1. L-tyrosine:2-oxoglutarate aminotransferase, EC 2.6.1.1, 2.6.1.5, 2.6.1.57, 2.6.1.9
   2-oxoglutarate + L-tyrosine zwitterion ⇌ 3-(4-hydroxyphenyl)pyruvate + L-glutamate  (intracellular)
   Genes: G148_0484 or G148_0937 or G148_1520
   KEGG R00734

2. Prephenate:NAD+ oxidoreductase(decarboxylating), EC 1.3.1.12, 1.3.1.43, 1.3.1.52
   prephenate + NAD(+) ⇌ NADH(2-) + CO(2) + 3-(4-hydroxyphenyl)pyruvate  (intracellular)
   Genes: G148_1677
   KEGG R01728

Genes: G148_0484, G148_0937, G148_1520, G148_1677

Subsystem: Novobiocin biosynthesis